One subsystem of bigg_universe (cdanielmachado/carveme), a genome-scale metabolic model of an organism or community that the file does not name: 130 reactions.
The model file names no subsystems; reactions are grouped by the subsystem or pathway that their identifiers have in BiGG, VMH, KEGG or MetaCyc, so a group may be only a fragment of its pathway.

1. Delta 5 elongase (docosapentanoic acid forming)
   3 H+ + Malonyl CoA + 2 NADPH + Timnodonyl coenzyme A <=> CO2 + CoA + (7Z,10Z,13Z,16Z,19Z)-docosapentaenoyl-CoA + H2O + 2 NADP+  (cytosol)

2. 2-lysophosphatidylcholine O-acyl transferase (22:6(4Z,7Z,10Z,13Z,16Z,19Z)/22:5(7Z,10Z,13Z,16Z,19Z))
   1-22:6(4Z,7Z,10Z,13Z,16Z,19Z)-2-lysophosphatidylcholine + (7Z,10Z,13Z,16Z,19Z)-docosapentaenoyl-CoA <=> CoA + Phosphatidylcholine(22:6(4Z,7Z,10Z,13Z,16Z,19Z)/22:5(7Z,10Z,13Z,16Z,19Z))  (cytosol)

3. Delta 4 desaturase (22:6(4Z,7Z,10Z,13Z,16Z,19Z)/22:6(4Z,7Z,10Z,13Z,16Z,19Z))(PC sn-2)
   2 Ferricytochrome b5 + 2 NADH + O2 + Phosphatidylcholine(22:6(4Z,7Z,10Z,13Z,16Z,19Z)/22:5(7Z,10Z,13Z,16Z,19Z)) <=> 2 Ferrocytochrome b5 + 2 H2O + 2 NAD+ + Phosphatidylcholine(22:6(4Z,7Z,10Z,13Z,16Z,19Z)/22:6(4Z,7Z,10Z,13Z,16Z,19Z))  (cytosol)

4. Omega-6 desaturase (22:6(4Z,7Z,10Z,13Z,16Z,19Z)/18:2(9Z,12Z)) (PC sn-2)
   2 Ferricytochrome b5 + 2 NADH + O2 + Phosphatidylcholine(22:6(4Z,7Z,10Z,13Z,16Z,19Z)/18:1(9Z)) <=> 2 Ferrocytochrome b5 + 2 H2O + 2 NAD+ + Phosphatidylcholine(22:6(4Z,7Z,10Z,13Z,16Z,19Z)/18:2(9Z,12Z))  (cytosol)

5. Omega-6 desaturase (20:5(5Z,8Z,11Z,14Z,17Z)/18:2(9Z,12Z)) (PC sn-2)
   2 Ferricytochrome b5 + 2 NADH + O2 + Phosphatidylcholine(20:5(5Z,8Z,11Z,14Z,17Z)/18:1(9Z)) <=> 2 Ferrocytochrome b5 + 2 H2O + 2 NAD+ + Phosphatidylcholine(20:5(5Z,8Z,11Z,14Z,17Z)/18:2(9Z,12Z))  (cytosol)

6. Omega-6 desaturase (16:1(9Z)/18:2(9Z,12Z)) (PC sn-2)
   2 Ferricytochrome b5 + 2 NADH + O2 + Phosphatidylcholine(16:1(9Z)/18:1(9Z)) <=> 2 Ferrocytochrome b5 + 2 H2O + 2 NAD+ + Phosphatidylcholine(16:1(9Z)/18:2(9Z,12Z))  (cytosol)

7. Omega-6 desaturase (18:2(9Z,12Z)/22:6(4Z,7Z,10Z,13Z,16Z,19Z)) (PC sn-1)
   2 Ferricytochrome b5 + 2 NADH + O2 + Phosphatidylcholine(18:1(9Z)/22:6(4Z,7Z,10Z,13Z,16Z,19Z)) <=> 2 Ferrocytochrome b5 + 2 H2O + 2 NAD+ + Phosphatidylcholine(18:2(9Z,12Z)/22:6(4Z,7Z,10Z,13Z,16Z,19Z))  (cytosol)

8. Omega-6 desaturase (18:2(9Z,12Z)/20:5(5Z,8Z,11Z,14Z,17Z)) (PC sn-1)
   2 Ferricytochrome b5 + 2 NADH + O2 + Phosphatidylcholine(18:1(9Z)/20:5(5Z,8Z,11Z,14Z,17Z)) <=> 2 Ferrocytochrome b5 + 2 H2O + 2 NAD+ + Phosphatidylcholine(18:2(9Z,12Z)/20:5(5Z,8Z,11Z,14Z,17Z))  (cytosol)

9. Omega-6 desaturase (18:2(9Z,12Z)/16:1(9Z)) (PC sn-1)
   2 Ferricytochrome b5 + 2 NADH + O2 + Phosphatidylcholine(18:1(9Z)/16:1(9Z)) <=> 2 Ferrocytochrome b5 + 2 H2O + 2 NAD+ + Phosphatidylcholine(18:2(9Z,12Z)/16:1(9Z))  (cytosol)

10. Omega-6 desaturase (18:2(9Z,12Z)/18:2(9Z,12Z)) (PC sn-1)
   2 Ferricytochrome b5 + 2 NADH + O2 + Phosphatidylcholine(18:1(9Z)/18:2(9Z,12Z)) <=> 2 Ferrocytochrome b5 + 2 H2O + 2 NAD+ + Phosphatidylcholine(18:2(9Z,12Z)/18:2(9Z,12Z))  (cytosol)

11. Omega-6 desaturase (18:2(9Z,12Z)/18:2(9Z,12Z)) (PC sn-2)
   2 Ferricytochrome b5 + 2 NADH + O2 + Phosphatidylcholine(18:2(9Z,12Z)/18:1(9Z)) <=> 2 Ferrocytochrome b5 + 2 H2O + 2 NAD+ + Phosphatidylcholine(18:2(9Z,12Z)/18:2(9Z,12Z))  (cytosol)

12. Omega-6 desaturase (18:2(9Z,12Z)/14:0) (PC sn-1)
   2 Ferricytochrome b5 + 2 NADH + O2 + Phosphatidylcholine(18:1(9Z)/14:0) <=> 2 Ferrocytochrome b5 + 2 H2O + 2 NAD+ + Phosphatidylcholine(18:2(9Z,12Z)/14:0)  (cytosol)

13. Omega-6 desaturase (18:2(9Z,12Z)/18:1(9Z)) (PC sn-1)
   2 Ferricytochrome b5 + 2 NADH + O2 + Phosphatidylcholine(18:1(9Z)/18:1(9Z)) <=> 2 Ferrocytochrome b5 + 2 H2O + 2 NAD+ + Phosphatidylcholine(18:2(9Z,12Z)/18:1(9Z))  (cytosol)

14. Omega-6 desaturase (18:2(9Z,12Z)/16:0) (PC sn-1)
   2 Ferricytochrome b5 + 2 NADH + O2 + Phosphatidylcholine(18:1(9Z)/16:0) <=> 2 Ferrocytochrome b5 + 2 H2O + 2 NAD+ + Phosphatidylcholine(18:2(9Z,12Z)/16:0)  (cytosol)

15. Omega-6 desaturase (18:2(9Z,12Z)/18:0) (PC sn-1)
   2 Ferricytochrome b5 + 2 NADH + O2 + Phosphatidylcholine(18:1(9Z)/18:0) <=> 2 Ferrocytochrome b5 + 2 H2O + 2 NAD+ + Phosphatidylcholine(18:2(9Z,12Z)/18:0)  (cytosol)

16. Omega-6 desaturase (14:0/18:2(9Z,12Z)) (PC sn-2)
   2 Ferricytochrome b5 + 2 NADH + O2 + Phosphatidylcholine(14:0/18:1(9Z)) <=> 2 Ferrocytochrome b5 + 2 H2O + 2 NAD+ + Phosphatidylcholine(14:0/18:2(9Z,12Z))  (cytosol)

17. Omega-6 desaturase (18:1(9Z)/18:2(9Z,12Z)) (PC sn-2)
   2 Ferricytochrome b5 + 2 NADH + O2 + Phosphatidylcholine(18:1(9Z)/18:1(9Z)) <=> 2 Ferrocytochrome b5 + 2 H2O + 2 NAD+ + Phosphatidylcholine(18:1(9Z)/18:2(9Z,12Z))  (cytosol)

18. Omega-6 desaturase (16:0/18:2(9Z,12Z)) (PC sn-2)
   2 Ferricytochrome b5 + 2 NADH + O2 + Phosphatidylcholine(16:0/18:1(9Z)) <=> 2 Ferrocytochrome b5 + 2 H2O + 2 NAD+ + Phosphatidylcholine(16:0/18:2(9Z,12Z))  (cytosol)

19. Omega-6 desaturase (18:0/18:2(9Z,12Z)) (PC sn-2)
   2 Ferricytochrome b5 + 2 NADH + O2 + Phosphatidylcholine(18:0/18:1(9Z)) <=> 2 Ferrocytochrome b5 + 2 H2O + 2 NAD+ + Phosphatidylcholine(18:0/18:2(9Z,12Z))  (cytosol)

20. Delta 4 desaturase (20:5(5Z,8Z,11Z,14Z,17Z)/22:6(4Z,7Z,10Z,13Z,16Z,19Z))(PC sn-2)
   2 Ferricytochrome b5 + 2 NADH + O2 + Phosphatidylcholine(20:5(5Z,8Z,11Z,14Z,17Z)/22:5(7Z,10Z,13Z,16Z,19Z)) <=> 2 Ferrocytochrome b5 + 2 H2O + 2 NAD+ + Phosphatidylcholine(20:5(5Z,8Z,11Z,14Z,17Z)/22:6(4Z,7Z,10Z,13Z,16Z,19Z))  (cytosol)

21. Delta 4 desaturase (16:1(9Z)/22:6(4Z,7Z,10Z,13Z,16Z,19Z))(PC sn-2)
   2 Ferricytochrome b5 + 2 NADH + O2 + Phosphatidylcholine(16:1(9Z)/22:5(7Z,10Z,13Z,16Z,19Z)) <=> 2 Ferrocytochrome b5 + 2 H2O + 2 NAD+ + Phosphatidylcholine(16:1(9Z)/22:6(4Z,7Z,10Z,13Z,16Z,19Z))  (cytosol)

22. Delta 4 desaturase (18:2(9Z,12Z)/22:6(4Z,7Z,10Z,13Z,16Z,19Z))(PC sn-2)
   2 Ferricytochrome b5 + 2 NADH + O2 + Phosphatidylcholine(18:2(9Z,12Z)/22:5(7Z,10Z,13Z,16Z,19Z)) <=> 2 Ferrocytochrome b5 + 2 H2O + 2 NAD+ + Phosphatidylcholine(18:2(9Z,12Z)/22:6(4Z,7Z,10Z,13Z,16Z,19Z))  (cytosol)

23. Delta 4 desaturase (14:0/22:6(4Z,7Z,10Z,13Z,16Z,19Z))(PC sn-2)
   2 Ferricytochrome b5 + 2 NADH + O2 + Phosphatidylcholine(14:0/22:5(7Z,10Z,13Z,16Z,19Z)) <=> 2 Ferrocytochrome b5 + 2 H2O + 2 NAD+ + Phosphatidylcholine(14:0/22:6(4Z,7Z,10Z,13Z,16Z,19Z))  (cytosol)

24. Delta 4 desaturase (18:1(9Z)/22:6(4Z,7Z,10Z,13Z,16Z,19Z))(PC sn-2)
   2 Ferricytochrome b5 + 2 NADH + O2 + Phosphatidylcholine(18:1(9Z)/22:5(7Z,10Z,13Z,16Z,19Z)) <=> 2 Ferrocytochrome b5 + 2 H2O + 2 NAD+ + Phosphatidylcholine(18:1(9Z)/22:6(4Z,7Z,10Z,13Z,16Z,19Z))  (cytosol)

25. Delta 4 desaturase (16:0/22:6(4Z,7Z,10Z,13Z,16Z,19Z))(PC sn-2)
   2 Ferricytochrome b5 + 2 NADH + O2 + Phosphatidylcholine(16:0/22:5(7Z,10Z,13Z,16Z,19Z)) <=> 2 Ferrocytochrome b5 + 2 H2O + 2 NAD+ + Phosphatidylcholine(16:0/22:6(4Z,7Z,10Z,13Z,16Z,19Z))  (cytosol)

26. Delta 4 desaturase (18:0/22:6(4Z,7Z,10Z,13Z,16Z,19Z))(PC sn-2)
   2 Ferricytochrome b5 + 2 NADH + O2 + Phosphatidylcholine(18:0/22:5(7Z,10Z,13Z,16Z,19Z)) <=> 2 Ferrocytochrome b5 + 2 H2O + 2 NAD+ + Phosphatidylcholine(18:0/22:6(4Z,7Z,10Z,13Z,16Z,19Z))  (cytosol)

27. Delta 5 desaturase (22:6(4Z,7Z,10Z,13Z,16Z,19Z)/20:4(5z,8Z,11Z,14Z))(PC sn-2)
   2 Ferrocytochrome b5 + 2 H+ + O2 + Phosphatidylcholine(22:6(4Z,7Z,10Z,13Z,16Z,19Z)/20:3(8Z,11Z,14Z)) <=> 2 Ferricytochrome b5 + 2 H2O + Phosphatidylcholine(22:6(4Z,7Z,10Z,13Z,16Z,19Z)/20:4(5Z,8Z,11Z,14Z))  (cytosol)

28. Delta 5 desaturase (22:6(4Z,7Z,10Z,13Z,16Z,19Z)/20:5(5z,8Z,11Z,14Z,17Z))(PC sn-2)
   2 Ferricytochrome b5 + 2 NADH + O2 + Phosphatidylcholine(22:6(4Z,7Z,10Z,13Z,16Z,19Z)/20:4(8Z,11Z,14Z,17Z)) <=> 2 Ferrocytochrome b5 + 2 H2O + 2 NAD+ + Phosphatidylcholine(22:6(4Z,7Z,10Z,13Z,16Z,19Z)/20:5(5Z,8Z,11Z,14Z,17Z))  (cytosol)

29. Delta 5 desaturase (20:5(5Z,8Z,11Z,14Z,17Z)/20:4(5z,8Z,11Z,14Z))(PC sn-2)
   2 Ferrocytochrome b5 + 2 H+ + O2 + Phosphatidylcholine(20:5(5Z,8Z,11Z,14Z,17Z)/20:3(8Z,11Z,14Z)) <=> 2 Ferricytochrome b5 + 2 H2O + Phosphatidylcholine(20:5(5Z,8Z,11Z,14Z,17Z)/20:4(5Z,8Z,11Z,14Z))  (cytosol)

30. Delta 5 desaturase (20:5(5Z,8Z,11Z,14Z,17Z)/20:5(5z,8Z,11Z,14Z,17Z))(PC sn-2)
   2 Ferricytochrome b5 + 2 NADH + O2 + Phosphatidylcholine(20:5(5Z,8Z,11Z,14Z,17Z)/20:4(8Z,11Z,14Z,17Z)) <=> 2 Ferrocytochrome b5 + 2 H2O + 2 NAD+ + Phosphatidylcholine(20:5(5Z,8Z,11Z,14Z,17Z)/20:5(5Z,8Z,11Z,14Z,17Z))  (cytosol)

31. Delta 5 desaturase (16:1(9Z)/20:4(5z,8Z,11Z,14Z))(PC sn-2)
   2 Ferrocytochrome b5 + 2 H+ + O2 + Phosphatidylcholine(16:1(9Z)/20:3(8Z,11Z,14Z)) <=> 2 Ferricytochrome b5 + 2 H2O + Phosphatidylcholine(16:1(9Z)/20:4(5Z,8Z,11Z,14Z))  (cytosol)

32. Delta 5 desaturase (16:1(9Z)/20:5(5z,8Z,11Z,14Z,17Z))(PC sn-2)
   2 Ferricytochrome b5 + 2 NADH + O2 + Phosphatidylcholine(16:1(9Z)/20:4(8Z,11Z,14Z,17Z)) <=> 2 Ferrocytochrome b5 + 2 H2O + 2 NAD+ + Phosphatidylcholine(16:1(9Z)/20:5(5Z,8Z,11Z,14Z,17Z))  (cytosol)

33. Delta 5 desaturase (18:2(9Z,12Z)/20:4(5z,8Z,11Z,14Z))(PC sn-2)
   2 Ferrocytochrome b5 + 2 H+ + O2 + Phosphatidylcholine(18:2(9Z,12Z)/20:3(8Z,11Z,14Z)) <=> 2 Ferricytochrome b5 + 2 H2O + Phosphatidylcholine(18:2(9Z,12Z)/20:4(5Z,8Z,11Z,14Z))  (cytosol)

34. Delta 5 desaturase (18:2(9Z,12Z)/20:5(5z,8Z,11Z,14Z,17Z))(PC sn-2)
   2 Ferricytochrome b5 + 2 NADH + O2 + Phosphatidylcholine(18:2(9Z,12Z)/20:4(8Z,11Z,14Z,17Z)) <=> 2 Ferrocytochrome b5 + 2 H2O + 2 NAD+ + Phosphatidylcholine(18:2(9Z,12Z)/20:5(5Z,8Z,11Z,14Z,17Z))  (cytosol)

35. Delta 5 desaturase (14:0/20:4(5z,8Z,11Z,14Z))(PC sn-2)
   2 Ferrocytochrome b5 + 2 H+ + O2 + Phosphatidylcholine(14:0/20:3(8Z,11Z,14Z)) <=> 2 Ferricytochrome b5 + 2 H2O + Phosphatidylcholine(14:0/20:4(5Z,8Z,11Z,14Z))  (cytosol)

36. Delta 5 desaturase (14:0/20:5(5z,8Z,11Z,14Z,17Z))(PC sn-2)
   2 Ferricytochrome b5 + 2 NADH + O2 + Phosphatidylcholine(14:0/20:4(8Z,11Z,14Z,17Z)) <=> 2 Ferrocytochrome b5 + 2 H2O + 2 NAD+ + Phosphatidylcholine(14:0/20:5(5Z,8Z,11Z,14Z,17Z))  (cytosol)

37. Delta 5 desaturase (18:1(9Z)/20:4(5z,8Z,11Z,14Z))(PC sn-2)
   2 Ferrocytochrome b5 + 2 H+ + O2 + Phosphatidylcholine(18:1(9Z)/20:3(8Z,11Z,14Z)) <=> 2 Ferricytochrome b5 + 2 H2O + Phosphatidylcholine(18:1(9Z)/20:4(5Z,8Z,11Z,14Z))  (cytosol)

38. Delta 5 desaturase (18:1(9Z)/20:5(5z,8Z,11Z,14Z,17Z))(PC sn-2)
   2 Ferricytochrome b5 + 2 NADH + O2 + Phosphatidylcholine(18:1(9Z)/20:4(8Z,11Z,14Z,17Z)) <=> 2 Ferrocytochrome b5 + 2 H2O + 2 NAD+ + Phosphatidylcholine(18:1(9Z)/20:5(5Z,8Z,11Z,14Z,17Z))  (cytosol)

39. Delta 5 desaturase (16:0/20:4(5z,8Z,11Z,14Z))(PC sn-2)
   2 Ferrocytochrome b5 + 2 H+ + O2 + Phosphatidylcholine(16:0/20:3(8Z,11Z,14Z)) <=> 2 Ferricytochrome b5 + 2 H2O + Phosphatidylcholine(16:0/20:4(5Z,8Z,11Z,14Z))  (cytosol)

40. Delta 5 desaturase (16:0/20:5(5z,8Z,11Z,14Z,17Z))(PC sn-2)
   2 Ferricytochrome b5 + 2 NADH + O2 + Phosphatidylcholine(16:0/20:4(8Z,11Z,14Z,17Z)) <=> 2 Ferrocytochrome b5 + 2 H2O + 2 NAD+ + Phosphatidylcholine(16:0/20:5(5Z,8Z,11Z,14Z,17Z))  (cytosol)

41. Delta 5 desaturase (18:0/20:4(5z,8Z,11Z,14Z))(PC sn-2)
   2 Ferrocytochrome b5 + 2 H+ + O2 + Phosphatidylcholine(18:0/20:3(8Z,11Z,14Z)) <=> 2 Ferricytochrome b5 + 2 H2O + Phosphatidylcholine(18:0/20:4(5Z,8Z,11Z,14Z))  (cytosol)

42. Delta 5 desaturase (18:0/20:5(5z,8Z,11Z,14Z,17Z))(PC sn-2)
   2 Ferricytochrome b5 + 2 NADH + O2 + Phosphatidylcholine(18:0/20:4(8Z,11Z,14Z,17Z)) <=> 2 Ferrocytochrome b5 + 2 H2O + 2 NAD+ + Phosphatidylcholine(18:0/20:5(5Z,8Z,11Z,14Z,17Z))  (cytosol)

43. Delta-6 desaturase (22:6(4Z,7Z,10Z,13Z,16Z,19Z)/18:3(6Z,9Z,12Z))(PC sn-2)
   2 Ferricytochrome b5 + 2 NADH + O2 + Phosphatidylcholine(22:6(4Z,7Z,10Z,13Z,16Z,19Z)/18:2(9Z,12Z)) <=> 2 Ferrocytochrome b5 + 2 H2O + 2 NAD+ + Phosphatidylcholine(22:6(4Z,7Z,10Z,13Z,16Z,19Z)/18:3(6Z,9Z,12Z))  (cytosol)

44. Delta-6 desaturase (22:6(4Z,7Z,10Z,13Z,16Z,19Z)/18:4(6Z,9Z,12Z,15Z))(PC sn-2)
   2 Ferricytochrome b5 + 2 NADH + O2 + Phosphatidylcholine(22:6(4Z,7Z,10Z,13Z,16Z,19Z)/18:3(9Z,12Z,15Z)) <=> 2 Ferrocytochrome b5 + 2 H2O + 2 NAD+ + Phosphatidylcholine(22:6(4Z,7Z,10Z,13Z,16Z,19Z)/18:4(6Z,9Z,12Z,15Z))  (cytosol)

45. Delta-6 desaturase (20:5(5Z,8Z,11Z,14Z,17Z)/18:3(6Z,9Z,12Z))(PC sn-2)
   2 Ferricytochrome b5 + 2 NADH + O2 + Phosphatidylcholine(20:5(5Z,8Z,11Z,14Z,17Z)/18:2(9Z,12Z)) <=> 2 Ferrocytochrome b5 + 2 H2O + 2 NAD+ + Phosphatidylcholine(20:5(5Z,8Z,11Z,14Z,17Z)/18:3(6Z,9Z,12Z))  (cytosol)

46. Delta-6 desaturase (20:5(5Z,8Z,11Z,14Z,17Z)/18:4(6Z,9Z,12Z,15Z))(PC sn-2)
   2 Ferricytochrome b5 + 2 NADH + O2 + Phosphatidylcholine(20:5(5Z,8Z,11Z,14Z,17Z)/18:3(9Z,12Z,15Z)) <=> 2 Ferrocytochrome b5 + 2 H2O + 2 NAD+ + Phosphatidylcholine(20:5(5Z,8Z,11Z,14Z,17Z)/18:4(6Z,9Z,12Z,15Z))  (cytosol)

47. Delta-6 desaturase (16:1(9Z)/18:3(6Z,9Z,12Z))(PC sn-2)
   2 Ferricytochrome b5 + 2 NADH + O2 + Phosphatidylcholine(16:1(9Z)/18:2(9Z,12Z)) <=> 2 Ferrocytochrome b5 + 2 H2O + 2 NAD+ + Phosphatidylcholine(16:1(9Z)/18:3(6Z,9Z,12Z))  (cytosol)

48. Delta-6 desaturase (16:1(9Z)/18:4(6Z,9Z,12Z,15Z))(PC sn-2)
   2 Ferricytochrome b5 + 2 NADH + O2 + Phosphatidylcholine(16:1(9Z)/18:3(9Z,12Z,15Z)) <=> 2 Ferrocytochrome b5 + 2 H2O + 2 NAD+ + Phosphatidylcholine(16:1(9Z)/18:4(6Z,9Z,12Z,15Z))  (cytosol)

49. Delta-6 desaturase (18:2(9Z,12Z)/18:3(6Z,9Z,12Z))(PC sn-2)
   2 Ferricytochrome b5 + 2 NADH + O2 + Phosphatidylcholine(18:2(9Z,12Z)/18:2(9Z,12Z)) <=> 2 Ferrocytochrome b5 + 2 H2O + 2 NAD+ + Phosphatidylcholine(18:2(9Z,12Z)/18:3(6Z,9Z,12Z))  (cytosol)

50. Delta-6 desaturase (18:2(9Z,12Z)/18:4(6Z,9Z,12Z,15Z))(PC sn-2)
   2 Ferricytochrome b5 + 2 NADH + O2 + Phosphatidylcholine(18:2(9Z,12Z)/18:3(9Z,12Z,15Z)) <=> 2 Ferrocytochrome b5 + 2 H2O + 2 NAD+ + Phosphatidylcholine(18:2(9Z,12Z)/18:4(6Z,9Z,12Z,15Z))  (cytosol)

51. Delta-6 desaturase (14:0/18:3(6Z,9Z,12Z))(PC sn-2)
   2 Ferricytochrome b5 + 2 NADH + O2 + Phosphatidylcholine(14:0/18:2(9Z,12Z)) <=> 2 Ferrocytochrome b5 + 2 H2O + 2 NAD+ + Phosphatidylcholine(14:0/18:3(6Z,9Z,12Z))  (cytosol)

52. Delta-6 desaturase (14:0/18:4(6Z,9Z,12Z,15Z))(PC sn-2)
   2 Ferricytochrome b5 + 2 NADH + O2 + Phosphatidylcholine(14:0/18:3(9Z,12Z,15Z)) <=> 2 Ferrocytochrome b5 + 2 H2O + 2 NAD+ + Phosphatidylcholine(14:0/18:4(6Z,9Z,12Z,15Z))  (cytosol)

53. Delta-6 desaturase (18:1(9Z)/18:3(6Z,9Z,12Z))(PC sn-2)
   2 Ferricytochrome b5 + 2 NADH + O2 + Phosphatidylcholine(18:1(9Z)/18:2(9Z,12Z)) <=> 2 Ferrocytochrome b5 + 2 H2O + 2 NAD+ + Phosphatidylcholine(18:1(9Z)/18:3(6Z,9Z,12Z))  (cytosol)

54. Delta-6 desaturase (18:1(9Z)/18:4(6Z,9Z,12Z,15Z))(PC sn-2)
   2 Ferricytochrome b5 + 2 NADH + O2 + Phosphatidylcholine(18:1(9Z)/18:3(9Z,12Z,15Z)) <=> 2 Ferrocytochrome b5 + 2 H2O + 2 NAD+ + Phosphatidylcholine(18:1(9Z)/18:4(6Z,9Z,12Z,15Z))  (cytosol)

55. Delta-6 desaturase (16:0/18:3(6Z,9Z,12Z))(PC sn-2)
   2 Ferricytochrome b5 + 2 NADH + O2 + Phosphatidylcholine(16:0/18:2(9Z,12Z)) <=> 2 Ferrocytochrome b5 + 2 H2O + 2 NAD+ + Phosphatidylcholine(16:0/18:3(6Z,9Z,12Z))  (cytosol)

56. Delta-6 desaturase (16:0/18:4(6Z,9Z,12Z,15Z))(PC sn-2)
   2 Ferricytochrome b5 + 2 NADH + O2 + Phosphatidylcholine(16:0/18:3(9Z,12Z,15Z)) <=> 2 Ferrocytochrome b5 + 2 H2O + 2 NAD+ + Phosphatidylcholine(16:0/18:4(6Z,9Z,12Z,15Z))  (cytosol)

57. Delta-6 desaturase (18:0/18:3(6Z,9Z,12Z))(PC sn-2)
   2 Ferricytochrome b5 + 2 NADH + O2 + Phosphatidylcholine(18:0/18:2(9Z,12Z)) <=> 2 Ferrocytochrome b5 + 2 H2O + 2 NAD+ + Phosphatidylcholine(18:0/18:3(6Z,9Z,12Z))  (cytosol)

58. Delta-6 desaturase (18:0/18:4(6Z,9Z,12Z,15Z))(PC sn-2)
   2 Ferricytochrome b5 + 2 NADH + O2 + Phosphatidylcholine(18:0/18:3(9Z,12Z,15Z)) <=> 2 Ferrocytochrome b5 + 2 H2O + 2 NAD+ + Phosphatidylcholine(18:0/18:4(6Z,9Z,12Z,15Z))  (cytosol)

59. Omega-3 desaturase (22:6(4Z,7Z,10Z,13Z,16Z,19Z)/18:3(9Z,12Z,15Z))(PC sn-2)
   2 Ferricytochrome b5 + 2 NADH + O2 + Phosphatidylcholine(22:6(4Z,7Z,10Z,13Z,16Z,19Z)/18:2(9Z,12Z)) <=> 2 Ferrocytochrome b5 + 2 H2O + 2 NAD+ + Phosphatidylcholine(22:6(4Z,7Z,10Z,13Z,16Z,19Z)/18:3(9Z,12Z,15Z))  (cytosol)

60. Omega-3 desaturase (22:6(4Z,7Z,10Z,13Z,16Z,19Z)/20:5(5Z,8Z,11Z,14Z,17Z))(PC sn-2)
   2 Ferricytochrome b5 + 2 NADH + O2 + Phosphatidylcholine(22:6(4Z,7Z,10Z,13Z,16Z,19Z)/20:4(5Z,8Z,11Z,14Z)) <=> 2 Ferrocytochrome b5 + 2 H2O + 2 NAD+ + Phosphatidylcholine(22:6(4Z,7Z,10Z,13Z,16Z,19Z)/20:5(5Z,8Z,11Z,14Z,17Z))  (cytosol)

61. Omega-3 desaturase (22:6(4Z,7Z,10Z,13Z,16Z,19Z)/20:4(8Z,11Z,14Z,17Z))(PC sn-2)
   2 Ferricytochrome b5 + 2 NADH + O2 + Phosphatidylcholine(22:6(4Z,7Z,10Z,13Z,16Z,19Z)/20:3(8Z,11Z,14Z)) <=> 2 Ferrocytochrome b5 + 2 H2O + 2 NAD+ + Phosphatidylcholine(22:6(4Z,7Z,10Z,13Z,16Z,19Z)/20:4(8Z,11Z,14Z,17Z))  (cytosol)

62. Omega-3 desaturase (22:6(4Z,7Z,10Z,13Z,16Z,19Z)/18:4(6Z,9Z,12Z,15Z))(PC sn-2)
   2 Ferricytochrome b5 + 2 NADH + O2 + Phosphatidylcholine(22:6(4Z,7Z,10Z,13Z,16Z,19Z)/18:3(6Z,9Z,12Z)) <=> 2 Ferrocytochrome b5 + 2 H2O + 2 NAD+ + Phosphatidylcholine(22:6(4Z,7Z,10Z,13Z,16Z,19Z)/18:4(6Z,9Z,12Z,15Z))  (cytosol)

63. Omega-3 desaturase (20:5(5Z,8Z,11Z,14Z,17Z)/18:3(9Z,12Z,15Z))(PC sn-2)
   2 Ferricytochrome b5 + 2 NADH + O2 + Phosphatidylcholine(20:5(5Z,8Z,11Z,14Z,17Z)/18:2(9Z,12Z)) <=> 2 Ferrocytochrome b5 + 2 H2O + 2 NAD+ + Phosphatidylcholine(20:5(5Z,8Z,11Z,14Z,17Z)/18:3(9Z,12Z,15Z))  (cytosol)

64. Omega-3 desaturase (20:5(5Z,8Z,11Z,14Z,17Z)/20:5(5Z,8Z,11Z,14Z,17Z))(PC sn-2)
   2 Ferricytochrome b5 + 2 NADH + O2 + Phosphatidylcholine(20:5(5Z,8Z,11Z,14Z,17Z)/20:4(5Z,8Z,11Z,14Z)) <=> 2 Ferrocytochrome b5 + 2 H2O + 2 NAD+ + Phosphatidylcholine(20:5(5Z,8Z,11Z,14Z,17Z)/20:5(5Z,8Z,11Z,14Z,17Z))  (cytosol)

65. Omega-3 desaturase (20:5(5Z,8Z,11Z,14Z,17Z)/20:4(8Z,11Z,14Z,17Z))(PC sn-2)
   2 Ferricytochrome b5 + 2 NADH + O2 + Phosphatidylcholine(20:5(5Z,8Z,11Z,14Z,17Z)/20:3(8Z,11Z,14Z)) <=> 2 Ferrocytochrome b5 + 2 H2O + 2 NAD+ + Phosphatidylcholine(20:5(5Z,8Z,11Z,14Z,17Z)/20:4(8Z,11Z,14Z,17Z))  (cytosol)

66. Omega-3 desaturase (20:5(5Z,8Z,11Z,14Z,17Z)/18:4(6Z,9Z,12Z,15Z))(PC sn-2)
   2 Ferricytochrome b5 + 2 NADH + O2 + Phosphatidylcholine(20:5(5Z,8Z,11Z,14Z,17Z)/18:3(6Z,9Z,12Z)) <=> 2 Ferrocytochrome b5 + 2 H2O + 2 NAD+ + Phosphatidylcholine(20:5(5Z,8Z,11Z,14Z,17Z)/18:4(6Z,9Z,12Z,15Z))  (cytosol)

67. Omega-3 desaturase (16:1(9Z)/18:3(9Z,12Z,15Z))(PC sn-2)
   2 Ferricytochrome b5 + 2 NADH + O2 + Phosphatidylcholine(16:1(9Z)/18:2(9Z,12Z)) <=> 2 Ferrocytochrome b5 + 2 H2O + 2 NAD+ + Phosphatidylcholine(16:1(9Z)/18:3(9Z,12Z,15Z))  (cytosol)

68. Omega-3 desaturase (16:1(9Z)/20:5(5Z,8Z,11Z,14Z,17Z))(PC sn-2)
   2 Ferricytochrome b5 + 2 NADH + O2 + Phosphatidylcholine(16:1(9Z)/20:4(5Z,8Z,11Z,14Z)) <=> 2 Ferrocytochrome b5 + 2 H2O + 2 NAD+ + Phosphatidylcholine(16:1(9Z)/20:5(5Z,8Z,11Z,14Z,17Z))  (cytosol)

69. Omega-3 desaturase (16:1(9Z)/20:4(8Z,11Z,14Z,17Z))(PC sn-2)
   2 Ferricytochrome b5 + 2 NADH + O2 + Phosphatidylcholine(16:1(9Z)/20:3(8Z,11Z,14Z)) <=> 2 Ferrocytochrome b5 + 2 H2O + 2 NAD+ + Phosphatidylcholine(16:1(9Z)/20:4(8Z,11Z,14Z,17Z))  (cytosol)

70. Omega-3 desaturase (16:1(9Z)/18:4(6Z,9Z,12Z,15Z))(PC sn-2)
   2 Ferricytochrome b5 + 2 NADH + O2 + Phosphatidylcholine(16:1(9Z)/18:3(6Z,9Z,12Z)) <=> 2 Ferrocytochrome b5 + 2 H2O + 2 NAD+ + Phosphatidylcholine(16:1(9Z)/18:4(6Z,9Z,12Z,15Z))  (cytosol)

71. Omega-3 desaturase (18:2(9Z,12Z)/18:3(9Z,12Z,15Z))(PC sn-2)
   2 Ferricytochrome b5 + 2 NADH + O2 + Phosphatidylcholine(18:2(9Z,12Z)/18:2(9Z,12Z)) <=> 2 Ferrocytochrome b5 + 2 H2O + 2 NAD+ + Phosphatidylcholine(18:2(9Z,12Z)/18:3(9Z,12Z,15Z))  (cytosol)

72. Omega-3 desaturase (18:2(9Z,12Z)/20:5(5Z,8Z,11Z,14Z,17Z))(PC sn-2)
   2 Ferricytochrome b5 + 2 NADH + O2 + Phosphatidylcholine(18:2(9Z,12Z)/20:4(5Z,8Z,11Z,14Z)) <=> 2 Ferrocytochrome b5 + 2 H2O + 2 NAD+ + Phosphatidylcholine(18:2(9Z,12Z)/20:5(5Z,8Z,11Z,14Z,17Z))  (cytosol)

73. Omega-3 desaturase (18:2(9Z,12Z)/20:4(8Z,11Z,14Z,17Z))(PC sn-2)
   2 Ferricytochrome b5 + 2 NADH + O2 + Phosphatidylcholine(18:2(9Z,12Z)/20:3(8Z,11Z,14Z)) <=> 2 Ferrocytochrome b5 + 2 H2O + 2 NAD+ + Phosphatidylcholine(18:2(9Z,12Z)/20:4(8Z,11Z,14Z,17Z))  (cytosol)

74. Omega-3 desaturase (18:2(9Z,12Z)/18:4(6Z,9Z,12Z,15Z))(PC sn-2)
   2 Ferricytochrome b5 + 2 NADH + O2 + Phosphatidylcholine(18:2(9Z,12Z)/18:3(6Z,9Z,12Z)) <=> 2 Ferrocytochrome b5 + 2 H2O + 2 NAD+ + Phosphatidylcholine(18:2(9Z,12Z)/18:4(6Z,9Z,12Z,15Z))  (cytosol)

75. Omega-3 desaturase (14:0/18:3(9Z,12Z,15Z))(PC sn-2)
   2 Ferricytochrome b5 + 2 NADH + O2 + Phosphatidylcholine(14:0/18:2(9Z,12Z)) <=> 2 Ferrocytochrome b5 + 2 H2O + 2 NAD+ + Phosphatidylcholine(14:0/18:3(9Z,12Z,15Z))  (cytosol)

76. Omega-3 desaturase (14:0/20:5(5Z,8Z,11Z,14Z,17Z))(PC sn-2)
   2 Ferricytochrome b5 + 2 NADH + O2 + Phosphatidylcholine(14:0/20:4(5Z,8Z,11Z,14Z)) <=> 2 Ferrocytochrome b5 + 2 H2O + 2 NAD+ + Phosphatidylcholine(14:0/20:5(5Z,8Z,11Z,14Z,17Z))  (cytosol)

77. Omega-3 desaturase (14:0/20:4(8Z,11Z,14Z,17Z))(PC sn-2)
   2 Ferricytochrome b5 + 2 NADH + O2 + Phosphatidylcholine(14:0/20:3(8Z,11Z,14Z)) <=> 2 Ferrocytochrome b5 + 2 H2O + 2 NAD+ + Phosphatidylcholine(14:0/20:4(8Z,11Z,14Z,17Z))  (cytosol)

78. Omega-3 desaturase (14:0/18:4(6Z,9Z,12Z,15Z))(PC sn-2)
   2 Ferricytochrome b5 + 2 NADH + O2 + Phosphatidylcholine(14:0/18:3(6Z,9Z,12Z)) <=> 2 Ferrocytochrome b5 + 2 H2O + 2 NAD+ + Phosphatidylcholine(14:0/18:4(6Z,9Z,12Z,15Z))  (cytosol)

79. Omega-3 desaturase (18:1(9Z)/18:3(9Z,12Z,15Z))(PC sn-2)
   2 Ferricytochrome b5 + 2 NADH + O2 + Phosphatidylcholine(18:1(9Z)/18:2(9Z,12Z)) <=> 2 Ferrocytochrome b5 + 2 H2O + 2 NAD+ + Phosphatidylcholine(18:1(9Z)/18:3(9Z,12Z,15Z))  (cytosol)

80. Omega-3 desaturase (18:1(9Z)/20:5(5Z,8Z,11Z,14Z,17Z))(PC sn-2)
   2 Ferricytochrome b5 + 2 NADH + O2 + Phosphatidylcholine(18:1(9Z)/20:4(5Z,8Z,11Z,14Z)) <=> 2 Ferrocytochrome b5 + 2 H2O + 2 NAD+ + Phosphatidylcholine(18:1(9Z)/20:5(5Z,8Z,11Z,14Z,17Z))  (cytosol)

81. Omega-3 desaturase (18:1(9Z)/20:4(8Z,11Z,14Z,17Z))(PC sn-2)
   2 Ferricytochrome b5 + 2 NADH + O2 + Phosphatidylcholine(18:1(9Z)/20:3(8Z,11Z,14Z)) <=> 2 Ferrocytochrome b5 + 2 H2O + 2 NAD+ + Phosphatidylcholine(18:1(9Z)/20:4(8Z,11Z,14Z,17Z))  (cytosol)

82. Omega-3 desaturase (18:1(9Z)/18:4(6Z,9Z,12Z,15Z))(PC sn-2)
   2 Ferricytochrome b5 + 2 NADH + O2 + Phosphatidylcholine(18:1(9Z)/18:3(6Z,9Z,12Z)) <=> 2 Ferrocytochrome b5 + 2 H2O + 2 NAD+ + Phosphatidylcholine(18:1(9Z)/18:4(6Z,9Z,12Z,15Z))  (cytosol)

83. Omega-3 desaturase (16:0/18:3(9Z,12Z,15Z))(PC sn-2)
   2 Ferricytochrome b5 + 2 NADH + O2 + Phosphatidylcholine(16:0/18:2(9Z,12Z)) <=> 2 Ferrocytochrome b5 + 2 H2O + 2 NAD+ + Phosphatidylcholine(16:0/18:3(9Z,12Z,15Z))  (cytosol)

84. Omega-3 desaturase (16:0/20:5(5Z,8Z,11Z,14Z,17Z))(PC sn-2)
   2 Ferricytochrome b5 + 2 NADH + O2 + Phosphatidylcholine(16:0/20:4(5Z,8Z,11Z,14Z)) <=> 2 Ferrocytochrome b5 + 2 H2O + 2 NAD+ + Phosphatidylcholine(16:0/20:5(5Z,8Z,11Z,14Z,17Z))  (cytosol)

85. Omega-3 desaturase (16:0/20:4(8Z,11Z,14Z,17Z))(PC sn-2)
   2 Ferricytochrome b5 + 2 NADH + O2 + Phosphatidylcholine(16:0/20:3(8Z,11Z,14Z)) <=> 2 Ferrocytochrome b5 + 2 H2O + 2 NAD+ + Phosphatidylcholine(16:0/20:4(8Z,11Z,14Z,17Z))  (cytosol)

86. Omega-3 desaturase (16:0/18:4(6Z,9Z,12Z,15Z))(PC sn-2)
   2 Ferricytochrome b5 + 2 NADH + O2 + Phosphatidylcholine(16:0/18:3(6Z,9Z,12Z)) <=> 2 Ferrocytochrome b5 + 2 H2O + 2 NAD+ + Phosphatidylcholine(16:0/18:4(6Z,9Z,12Z,15Z))  (cytosol)

87. Omega-3 desaturase (18:0/18:3(9Z,12Z,15Z))(PC sn-2)
   2 Ferricytochrome b5 + 2 NADH + O2 + Phosphatidylcholine(18:0/18:2(9Z,12Z)) <=> 2 Ferrocytochrome b5 + 2 H2O + 2 NAD+ + Phosphatidylcholine(18:0/18:3(9Z,12Z,15Z))  (cytosol)

88. Omega-3 desaturase (18:0/20:5(5Z,8Z,11Z,14Z,17Z))(PC sn-2)
   2 Ferricytochrome b5 + 2 NADH + O2 + Phosphatidylcholine(18:0/20:4(5Z,8Z,11Z,14Z)) <=> 2 Ferrocytochrome b5 + 2 H2O + 2 NAD+ + Phosphatidylcholine(18:0/20:5(5Z,8Z,11Z,14Z,17Z))  (cytosol)

89. Omega-3 desaturase (18:0/20:4(8Z,11Z,14Z,17Z))(PC sn-2)
   2 Ferricytochrome b5 + 2 NADH + O2 + Phosphatidylcholine(18:0/20:3(8Z,11Z,14Z)) <=> 2 Ferrocytochrome b5 + 2 H2O + 2 NAD+ + Phosphatidylcholine(18:0/20:4(8Z,11Z,14Z,17Z))  (cytosol)

90. Omega-3 desaturase (18:0/18:4(6Z,9Z,12Z,15Z))(PC sn-2)
   2 Ferricytochrome b5 + 2 NADH + O2 + Phosphatidylcholine(18:0/18:3(6Z,9Z,12Z)) <=> 2 Ferrocytochrome b5 + 2 H2O + 2 NAD+ + Phosphatidylcholine(18:0/18:4(6Z,9Z,12Z,15Z))  (cytosol)

91. Phospholipase A2 (18:0/18:4(6Z,9Z,12Z,15Z)) (phosphatidylcholine)
   H2O + Phosphatidylcholine(18:0/18:4(6Z,9Z,12Z,15Z)) <=> 1-18:0-2-lysophosphatidylcholine + H+ + Stearidonic acid C18:4, n-3  (cytosol)

92. 2-lysophosphatidylcholine O-acyl transferase (18:0/20:3(8Z,11Z,14Z))
   1-18:0-2-lysophosphatidylcholine + Dihomo-gamma-linolenyl coenzyme A <=> CoA + Phosphatidylcholine(18:0/20:3(8Z,11Z,14Z))  (cytosol)

93. 2-lysophosphatidylcholine O-acyl transferase (18:0/22:5(7Z,10Z,13Z,16Z,19Z))
   1-18:0-2-lysophosphatidylcholine + (7Z,10Z,13Z,16Z,19Z)-docosapentaenoyl-CoA <=> CoA + Phosphatidylcholine(18:0/22:5(7Z,10Z,13Z,16Z,19Z))  (cytosol)

94. 2-lysophosphatidylcholine O-acyl transferase (18:0/20:4(8Z,11Z,14Z,17Z))
   1-18:0-2-lysophosphatidylcholine + (8Z,11Z,14Z,17Z)-eicosatetraenoyl-CoA <=> CoA + Phosphatidylcholine(18:0/20:4(8Z,11Z,14Z,17Z))  (cytosol)

95. Phospholipase A2 (18:0/18:3(6Z,9Z,12Z)) (phosphatidylcholine)
   H2O + Phosphatidylcholine(18:0/18:3(6Z,9Z,12Z)) <=> 1-18:0-2-lysophosphatidylcholine + H+ + Gamma-linolenic acid  (cytosol)

96. Phospholipase A2 (22:6(4Z,7Z,10Z,13Z,16Z,19Z)/18:3(6Z,9Z,12Z)) (phosphatidylcholine)
   H2O + Phosphatidylcholine(22:6(4Z,7Z,10Z,13Z,16Z,19Z)/18:3(6Z,9Z,12Z)) <=> 1-22:6(4Z,7Z,10Z,13Z,16Z,19Z)-2-lysophosphatidylcholine + H+ + Gamma-linolenic acid  (cytosol)

97. 2-lysophosphatidylcholine O-acyl transferase (22:6(4Z,7Z,10Z,13Z,16Z,19Z)/20:3(8Z,11Z,14Z))
   1-22:6(4Z,7Z,10Z,13Z,16Z,19Z)-2-lysophosphatidylcholine + Dihomo-gamma-linolenyl coenzyme A <=> CoA + Phosphatidylcholine(22:6(4Z,7Z,10Z,13Z,16Z,19Z)/20:3(8Z,11Z,14Z))  (cytosol)

98. 2-lysophosphatidylcholine O-acyl transferase (22:6(4Z,7Z,10Z,13Z,16Z,19Z)/20:4(8Z,11Z,14Z,17Z))
   1-22:6(4Z,7Z,10Z,13Z,16Z,19Z)-2-lysophosphatidylcholine + (8Z,11Z,14Z,17Z)-eicosatetraenoyl-CoA <=> CoA + Phosphatidylcholine(22:6(4Z,7Z,10Z,13Z,16Z,19Z)/20:4(8Z,11Z,14Z,17Z))  (cytosol)

99. Phospholipase A2 (22:6(4Z,7Z,10Z,13Z,16Z,19Z)/18:4(6Z,9Z,12Z,15Z)) (phosphatidylcholine)
   H2O + Phosphatidylcholine(22:6(4Z,7Z,10Z,13Z,16Z,19Z)/18:4(6Z,9Z,12Z,15Z)) <=> 1-22:6(4Z,7Z,10Z,13Z,16Z,19Z)-2-lysophosphatidylcholine + H+ + Stearidonic acid C18:4, n-3  (cytosol)

100. Phospholipase A2 (20:5(5Z,8Z,11Z,14Z,17Z)/18:4(6Z,9Z,12Z,15Z)) (phosphatidylcholine)
   H2O + Phosphatidylcholine(20:5(5Z,8Z,11Z,14Z,17Z)/18:4(6Z,9Z,12Z,15Z)) <=> 1-20:5(5Z,8Z,11Z,14Z,17Z)-2-lysophosphatidylcholine + H+ + Stearidonic acid C18:4, n-3  (cytosol)

101. 2-lysophosphatidylcholine O-acyl transferase (20:5(5Z,8Z,11Z,14Z,17Z)/20:3(8Z,11Z,14Z))
   1-20:5(5Z,8Z,11Z,14Z,17Z)-2-lysophosphatidylcholine + Dihomo-gamma-linolenyl coenzyme A <=> CoA + Phosphatidylcholine(20:5(5Z,8Z,11Z,14Z,17Z)/20:3(8Z,11Z,14Z))  (cytosol)

102. 2-lysophosphatidylcholine O-acyl transferase (20:5(5Z,8Z,11Z,14Z,17Z)/22:5(7Z,10Z,13Z,16Z,19Z))
   1-20:5(5Z,8Z,11Z,14Z,17Z)-2-lysophosphatidylcholine + (7Z,10Z,13Z,16Z,19Z)-docosapentaenoyl-CoA <=> CoA + Phosphatidylcholine(20:5(5Z,8Z,11Z,14Z,17Z)/22:5(7Z,10Z,13Z,16Z,19Z))  (cytosol)

103. 2-lysophosphatidylcholine O-acyl transferase (20:5(5Z,8Z,11Z,14Z,17Z)/20:4(8Z,11Z,14Z,17Z))
   1-20:5(5Z,8Z,11Z,14Z,17Z)-2-lysophosphatidylcholine + (8Z,11Z,14Z,17Z)-eicosatetraenoyl-CoA <=> CoA + Phosphatidylcholine(20:5(5Z,8Z,11Z,14Z,17Z)/20:4(8Z,11Z,14Z,17Z))  (cytosol)

104. Phospholipase A2 (20:5(5Z,8Z,11Z,14Z,17Z)/18:3(6Z,9Z,12Z)) (phosphatidylcholine)
   H2O + Phosphatidylcholine(20:5(5Z,8Z,11Z,14Z,17Z)/18:3(6Z,9Z,12Z)) <=> 1-20:5(5Z,8Z,11Z,14Z,17Z)-2-lysophosphatidylcholine + H+ + Gamma-linolenic acid  (cytosol)

105. Phospholipase A2 (16:1(9Z)/18:3(6Z,9Z,12Z)) (phosphatidylcholine)
   H2O + Phosphatidylcholine(16:1(9Z)/18:3(6Z,9Z,12Z)) <=> 1-16:1(9Z)-2-lysophosphatidylcholine + H+ + Gamma-linolenic acid  (cytosol)

106. 2-lysophosphatidylcholine O-acyl transferase (16:1(9Z)/20:3(8Z,11Z,14Z))
   1-16:1(9Z)-2-lysophosphatidylcholine + Dihomo-gamma-linolenyl coenzyme A <=> CoA + Phosphatidylcholine(16:1(9Z)/20:3(8Z,11Z,14Z))  (cytosol)

107. 2-lysophosphatidylcholine O-acyl transferase (16:1(9Z)/22:5(7Z,10Z,13Z,16Z,19Z))
   1-16:1(9Z)-2-lysophosphatidylcholine + (7Z,10Z,13Z,16Z,19Z)-docosapentaenoyl-CoA <=> CoA + Phosphatidylcholine(16:1(9Z)/22:5(7Z,10Z,13Z,16Z,19Z))  (cytosol)

108. 2-lysophosphatidylcholine O-acyl transferase (16:1(9Z)/20:4(8Z,11Z,14Z,17Z))
   1-16:1(9Z)-2-lysophosphatidylcholine + (8Z,11Z,14Z,17Z)-eicosatetraenoyl-CoA <=> CoA + Phosphatidylcholine(16:1(9Z)/20:4(8Z,11Z,14Z,17Z))  (cytosol)

109. Phospholipase A2 (16:1(9Z)/18:4(6Z,9Z,12Z,15Z)) (phosphatidylcholine)
   H2O + Phosphatidylcholine(16:1(9Z)/18:4(6Z,9Z,12Z,15Z)) <=> 1-16:1(9Z)-2-lysophosphatidylcholine + H+ + Stearidonic acid C18:4, n-3  (cytosol)

110. Phospholipase A2 (18:2(9Z,12Z)/18:4(6Z,9Z,12Z,15Z)) (phosphatidylcholine)
   H2O + Phosphatidylcholine(18:2(9Z,12Z)/18:4(6Z,9Z,12Z,15Z)) <=> 1-18:2(9Z,12Z)-2-lysophosphatidylcholine + H+ + Stearidonic acid C18:4, n-3  (cytosol)

111. 2-lysophosphatidylcholine O-acyl transferase (18:2(9Z,12Z)/20:3(8Z,11Z,14Z))
   1-18:2(9Z,12Z)-2-lysophosphatidylcholine + Dihomo-gamma-linolenyl coenzyme A <=> CoA + Phosphatidylcholine(18:2(9Z,12Z)/20:3(8Z,11Z,14Z))  (cytosol)

112. 2-lysophosphatidylcholine O-acyl transferase (18:2(9Z,12Z)/22:5(7Z,10Z,13Z,16Z,19Z))
   1-18:2(9Z,12Z)-2-lysophosphatidylcholine + (7Z,10Z,13Z,16Z,19Z)-docosapentaenoyl-CoA <=> CoA + Phosphatidylcholine(18:2(9Z,12Z)/22:5(7Z,10Z,13Z,16Z,19Z))  (cytosol)

113. 2-lysophosphatidylcholine O-acyl transferase (18:2(9Z,12Z)/20:4(8Z,11Z,14Z,17Z))
   1-18:2(9Z,12Z)-2-lysophosphatidylcholine + (8Z,11Z,14Z,17Z)-eicosatetraenoyl-CoA <=> CoA + Phosphatidylcholine(18:2(9Z,12Z)/20:4(8Z,11Z,14Z,17Z))  (cytosol)

114. Phospholipase A2 (18:2(9Z,12Z)/18:3(6Z,9Z,12Z)) (phosphatidylcholine)
   H2O + Phosphatidylcholine(18:2(9Z,12Z)/18:3(6Z,9Z,12Z)) <=> 1-18:2(9Z,12Z)-2-lysophosphatidylcholine + H+ + Gamma-linolenic acid  (cytosol)

115. Phospholipase A2 (14:0/18:3(6Z,9Z,12Z)) (phosphatidylcholine)
   H2O + Phosphatidylcholine(14:0/18:3(6Z,9Z,12Z)) <=> 1-14:0-2-lysophosphatidylcholine + H+ + Gamma-linolenic acid  (cytosol)

116. 2-lysophosphatidylcholine O-acyl transferase (14:0/20:3(8Z,11Z,14Z))
   1-14:0-2-lysophosphatidylcholine + Dihomo-gamma-linolenyl coenzyme A <=> CoA + Phosphatidylcholine(14:0/20:3(8Z,11Z,14Z))  (cytosol)

117. 2-lysophosphatidylcholine O-acyl transferase (14:0/22:5(7Z,10Z,13Z,16Z,19Z))
   1-14:0-2-lysophosphatidylcholine + (7Z,10Z,13Z,16Z,19Z)-docosapentaenoyl-CoA <=> CoA + Phosphatidylcholine(14:0/22:5(7Z,10Z,13Z,16Z,19Z))  (cytosol)

118. 2-lysophosphatidylcholine O-acyl transferase (14:0/20:4(8Z,11Z,14Z,17Z))
   1-14:0-2-lysophosphatidylcholine + (8Z,11Z,14Z,17Z)-eicosatetraenoyl-CoA <=> CoA + Phosphatidylcholine(14:0/20:4(8Z,11Z,14Z,17Z))  (cytosol)

119. Phospholipase A2 (14:0/18:4(6Z,9Z,12Z,15Z)) (phosphatidylcholine)
   H2O + Phosphatidylcholine(14:0/18:4(6Z,9Z,12Z,15Z)) <=> 1-14:0-2-lysophosphatidylcholine + H+ + Stearidonic acid C18:4, n-3  (cytosol)

120. Phospholipase A2 (18:1(9Z)/18:4(6Z,9Z,12Z,15Z)) (phosphatidylcholine)
   H2O + Phosphatidylcholine(18:1(9Z)/18:4(6Z,9Z,12Z,15Z)) <=> 1-18:1(9Z)-2-lysophosphatidylcholine + H+ + Stearidonic acid C18:4, n-3  (cytosol)

121. 2-lysophosphatidylcholine O-acyl transferase (18:1(9Z)/20:3(8Z,11Z,14Z))
   1-18:1(9Z)-2-lysophosphatidylcholine + Dihomo-gamma-linolenyl coenzyme A <=> CoA + Phosphatidylcholine(18:1(9Z)/20:3(8Z,11Z,14Z))  (cytosol)

122. 2-lysophosphatidylcholine O-acyl transferase (18:1(9Z)/22:5(7Z,10Z,13Z,16Z,19Z))
   1-18:1(9Z)-2-lysophosphatidylcholine + (7Z,10Z,13Z,16Z,19Z)-docosapentaenoyl-CoA <=> CoA + Phosphatidylcholine(18:1(9Z)/22:5(7Z,10Z,13Z,16Z,19Z))  (cytosol)

123. 2-lysophosphatidylcholine O-acyl transferase (18:1(9Z)/20:4(8Z,11Z,14Z,17Z))
   1-18:1(9Z)-2-lysophosphatidylcholine + (8Z,11Z,14Z,17Z)-eicosatetraenoyl-CoA <=> CoA + Phosphatidylcholine(18:1(9Z)/20:4(8Z,11Z,14Z,17Z))  (cytosol)

124. Phospholipase A2 (18:1(9Z)/18:3(6Z,9Z,12Z)) (phosphatidylcholine)
   H2O + Phosphatidylcholine(18:1(9Z)/18:3(6Z,9Z,12Z)) <=> 1-18:1(9Z)-2-lysophosphatidylcholine + H+ + Gamma-linolenic acid  (cytosol)

125. Phospholipase A2 (16:0/18:3(6Z,9Z,12Z)) (phosphatidylcholine)
   H2O + Phosphatidylcholine(16:0/18:3(6Z,9Z,12Z)) <=> 1-16:0-2-lysophosphatidylcholine + H+ + Gamma-linolenic acid  (cytosol)

126. 2-lysophosphatidylcholine O-acyl transferase (16:0/20:3(8Z,11Z,14Z))
   1-16:0-2-lysophosphatidylcholine + Dihomo-gamma-linolenyl coenzyme A <=> CoA + Phosphatidylcholine(16:0/20:3(8Z,11Z,14Z))  (cytosol)

127. 2-lysophosphatidylcholine O-acyl transferase (16:0/22:5(7Z,10Z,13Z,16Z,19Z))
   1-16:0-2-lysophosphatidylcholine + (7Z,10Z,13Z,16Z,19Z)-docosapentaenoyl-CoA <=> CoA + Phosphatidylcholine(16:0/22:5(7Z,10Z,13Z,16Z,19Z))  (cytosol)

128. 2-lysophosphatidylcholine O-acyl transferase (16:0/20:4(8Z,11Z,14Z,17Z))
   1-16:0-2-lysophosphatidylcholine + (8Z,11Z,14Z,17Z)-eicosatetraenoyl-CoA <=> CoA + Phosphatidylcholine(16:0/20:4(8Z,11Z,14Z,17Z))  (cytosol)

129. Phospholipase A2 (16:0/18:4(6Z,9Z,12Z,15Z)) (phosphatidylcholine)
   H2O + Phosphatidylcholine(16:0/18:4(6Z,9Z,12Z,15Z)) <=> 1-16:0-2-lysophosphatidylcholine + H+ + Stearidonic acid C18:4, n-3  (cytosol)

130. Delta 6 elongase (eicosatetraenoic acid forming)
   3 H+ + Malonyl CoA + 2 NADPH + Stearidonyl coenzyme A <=> CO2 + CoA + (8Z,11Z,14Z,17Z)-eicosatetraenoyl-CoA + H2O + 2 NADP+  (cytosol)

Subsystem: Fatty acid biosynthesis: Long chain omega-3 synthesis